One subsystem of Andres (Talon-Jost/SynCom), a genome-scale metabolic model of an organism or community that the file does not name: 8 reactions and 26 genes.

1. 4-hydroxybenzaldehyde:NAD+ oxidoreductase, EC 1.2.1.28
   H2O + NAD + p-Hydroxybenzaldehyde ⇌ 2 H+ + NADH + 4-Hydroxybenzoate  (cytosol)
   Genes: gnl_DSMZ_unitig_0_quiver_consensus_1266793_1265372 or gnl_DSMZ_unitig_0_quiver_consensus_1271596_1270181 or gnl_DSMZ_unitig_0_quiver_consensus_2336076_2337554 or gnl_DSMZ_unitig_0_quiver_consensus_240730_242166 or gnl_DSMZ_unitig_0_quiver_consensus_2675802_2677316 or gnl_DSMZ_unitig_0_quiver_consensus_3129301_3130752 or gnl_DSMZ_unitig_0_quiver_consensus_3474543_3475964 or gnl_DSMZ_unitig_0_quiver_consensus_3929091_3930542 or gnl_DSMZ_unitig_0_quiver_consensus_398718_397255 or gnl_DSMZ_unitig_0_quiver_consensus_4062040_4060589 or gnl_DSMZ_unitig_0_quiver_consensus_4098368_4096917 or gnl_DSMZ_unitig_0_quiver_consensus_4192422_4190947 or gnl_DSMZ_unitig_0_quiver_consensus_5575875_5574460 or gnl_DSMZ_unitig_0_quiver_consensus_5932829_5931387 or gnl_DSMZ_unitig_0_quiver_consensus_6231957_6233459 or gnl_DSMZ_unitig_0_quiver_consensus_6529508_6530965 or gnl_DSMZ_unitig_0_quiver_consensus_6859512_6858040

2. Benzaldehyde:NAD+ oxidoreductase, EC 1.2.1.28
   H2O + NAD + Benzaldehyde ⇌ 2 H+ + NADH + Benzoate  (cytosol)
   Genes: gnl_DSMZ_unitig_0_quiver_consensus_1266850_1265372 or gnl_DSMZ_unitig_0_quiver_consensus_1271596_1270181 or gnl_DSMZ_unitig_0_quiver_consensus_2336076_2337554 or gnl_DSMZ_unitig_0_quiver_consensus_240730_242166 or gnl_DSMZ_unitig_0_quiver_consensus_2675802_2677316 or gnl_DSMZ_unitig_0_quiver_consensus_3129301_3130752 or gnl_DSMZ_unitig_0_quiver_consensus_3474537_3475964 or gnl_DSMZ_unitig_0_quiver_consensus_3929091_3930542 or gnl_DSMZ_unitig_0_quiver_consensus_398703_397282 or gnl_DSMZ_unitig_0_quiver_consensus_4062040_4060589 or gnl_DSMZ_unitig_0_quiver_consensus_4098368_4096917 or gnl_DSMZ_unitig_0_quiver_consensus_4192410_4190962 or gnl_DSMZ_unitig_0_quiver_consensus_4339104_4340543 or gnl_DSMZ_unitig_0_quiver_consensus_5575893_5574448 or gnl_DSMZ_unitig_0_quiver_consensus_5932829_5931387 or gnl_DSMZ_unitig_0_quiver_consensus_6231957_6233459 or gnl_DSMZ_unitig_0_quiver_consensus_6529499_6530944 or gnl_DSMZ_unitig_0_quiver_consensus_6859512_6858040

3. Phenylethylalcohol:NAD+ oxidoreductase, EC 1.1.1.1
   NAD + 2-phenylethanol ⇌ H+ + NADH + alpha-Tolualdehyde  (cytosol)
   Genes: gnl_DSMZ_unitig_0_quiver_consensus_1353390_1354496

4. 4-Hydroxyphenylethanol:NAD+ oxidoreductase, EC 1.1.1.1
   NAD + Tyrosol ⇌ H+ + NADH + 4-Hydroxyphenylacetaldehyde  (cytosol)
   Genes: gnl_DSMZ_unitig_0_quiver_consensus_1353390_1354496

5. p-Methylbenzaldehyde:NADP+ oxidoreductase, EC 1.2.1.28
   H2O + NADP + p-Tolualdehyde ⇌ 2 H+ + NADPH + Toluate  (cytosol)
   Genes: gnl_DSMZ_unitig_0_quiver_consensus_1266793_1265372 or gnl_DSMZ_unitig_0_quiver_consensus_1271596_1270181 or gnl_DSMZ_unitig_0_quiver_consensus_2336076_2337554 or gnl_DSMZ_unitig_0_quiver_consensus_240730_242166 or gnl_DSMZ_unitig_0_quiver_consensus_2675802_2677316 or gnl_DSMZ_unitig_0_quiver_consensus_3129301_3130752 or gnl_DSMZ_unitig_0_quiver_consensus_3474543_3475964 or gnl_DSMZ_unitig_0_quiver_consensus_3929091_3930542 or gnl_DSMZ_unitig_0_quiver_consensus_398718_397255 or gnl_DSMZ_unitig_0_quiver_consensus_4062040_4060589 or gnl_DSMZ_unitig_0_quiver_consensus_4098368_4096917 or gnl_DSMZ_unitig_0_quiver_consensus_4192422_4190947 or gnl_DSMZ_unitig_0_quiver_consensus_5575875_5574460 or gnl_DSMZ_unitig_0_quiver_consensus_5932829_5931387 or gnl_DSMZ_unitig_0_quiver_consensus_6231957_6233459 or gnl_DSMZ_unitig_0_quiver_consensus_6529508_6530965 or gnl_DSMZ_unitig_0_quiver_consensus_6630116_6631471 or gnl_DSMZ_unitig_0_quiver_consensus_6859512_6858040

6. rxn03934, EC 1.2.1.28
   H2O + NADP + o-Tolualdehyde ⇌ 2 H+ + NADPH + o-Toluate  (cytosol)
   Genes: gnl_DSMZ_unitig_0_quiver_consensus_1266793_1265372 or gnl_DSMZ_unitig_0_quiver_consensus_1271596_1270181 or gnl_DSMZ_unitig_0_quiver_consensus_2336076_2337554 or gnl_DSMZ_unitig_0_quiver_consensus_240730_242166 or gnl_DSMZ_unitig_0_quiver_consensus_2675802_2677316 or gnl_DSMZ_unitig_0_quiver_consensus_3129301_3130752 or gnl_DSMZ_unitig_0_quiver_consensus_3474543_3475964 or gnl_DSMZ_unitig_0_quiver_consensus_3929091_3930542 or gnl_DSMZ_unitig_0_quiver_consensus_398718_397255 or gnl_DSMZ_unitig_0_quiver_consensus_4062040_4060589 or gnl_DSMZ_unitig_0_quiver_consensus_4098368_4096917 or gnl_DSMZ_unitig_0_quiver_consensus_4192422_4190947 or gnl_DSMZ_unitig_0_quiver_consensus_5575875_5574460 or gnl_DSMZ_unitig_0_quiver_consensus_5932829_5931387 or gnl_DSMZ_unitig_0_quiver_consensus_6231957_6233459 or gnl_DSMZ_unitig_0_quiver_consensus_6529508_6530965 or gnl_DSMZ_unitig_0_quiver_consensus_6630116_6631471 or gnl_DSMZ_unitig_0_quiver_consensus_6859512_6858040

7. rxn03935, EC 1.2.1.28
   H2O + NADP + m-Tolualdehyde ⇌ 2 H+ + NADPH + m-toluate  (cytosol)
   Genes: gnl_DSMZ_unitig_0_quiver_consensus_1266793_1265372 or gnl_DSMZ_unitig_0_quiver_consensus_1271596_1270181 or gnl_DSMZ_unitig_0_quiver_consensus_2336076_2337554 or gnl_DSMZ_unitig_0_quiver_consensus_240730_242166 or gnl_DSMZ_unitig_0_quiver_consensus_2675802_2677316 or gnl_DSMZ_unitig_0_quiver_consensus_3129301_3130752 or gnl_DSMZ_unitig_0_quiver_consensus_3474543_3475964 or gnl_DSMZ_unitig_0_quiver_consensus_3929091_3930542 or gnl_DSMZ_unitig_0_quiver_consensus_398718_397255 or gnl_DSMZ_unitig_0_quiver_consensus_4062040_4060589 or gnl_DSMZ_unitig_0_quiver_consensus_4098368_4096917 or gnl_DSMZ_unitig_0_quiver_consensus_4192422_4190947 or gnl_DSMZ_unitig_0_quiver_consensus_5575875_5574460 or gnl_DSMZ_unitig_0_quiver_consensus_5932829_5931387 or gnl_DSMZ_unitig_0_quiver_consensus_6231957_6233459 or gnl_DSMZ_unitig_0_quiver_consensus_6529508_6530965 or gnl_DSMZ_unitig_0_quiver_consensus_6630116_6631471 or gnl_DSMZ_unitig_0_quiver_consensus_6859512_6858040

8. 3-hydroxybenzaldehyde:NAD+ oxidoreductase, EC 1.2.1.28
   H2O + NAD + 3-Hydroxybenzaldehyde ⇌ 2 H+ + NADH + 3-Hydroxybenzoate  (cytosol)
   Genes: gnl_DSMZ_unitig_0_quiver_consensus_1266793_1265372 or gnl_DSMZ_unitig_0_quiver_consensus_1271596_1270181 or gnl_DSMZ_unitig_0_quiver_consensus_2336076_2337554 or gnl_DSMZ_unitig_0_quiver_consensus_240730_242166 or gnl_DSMZ_unitig_0_quiver_consensus_2675802_2677316 or gnl_DSMZ_unitig_0_quiver_consensus_3129301_3130752 or gnl_DSMZ_unitig_0_quiver_consensus_3474543_3475964 or gnl_DSMZ_unitig_0_quiver_consensus_3929091_3930542 or gnl_DSMZ_unitig_0_quiver_consensus_398718_397255 or gnl_DSMZ_unitig_0_quiver_consensus_4062040_4060589 or gnl_DSMZ_unitig_0_quiver_consensus_4098368_4096917 or gnl_DSMZ_unitig_0_quiver_consensus_4192422_4190947 or gnl_DSMZ_unitig_0_quiver_consensus_5575875_5574460 or gnl_DSMZ_unitig_0_quiver_consensus_5932829_5931387 or gnl_DSMZ_unitig_0_quiver_consensus_6231957_6233459 or gnl_DSMZ_unitig_0_quiver_consensus_6529508_6530965 or gnl_DSMZ_unitig_0_quiver_consensus_6859512_6858040

Subsystem: salicin biosynthesis